One subsystem of iMC1010v2 (hscotthinton/COBRA-Matlab_Metabolic_Modeling_Course), a genome-scale metabolic model of Escherichia coli str. K-12 substr. MG1655: 9 reactions and 11 genes.

1. Trans-aconitate methyltransferase, EC 2.1.1.144
   trans-Aconitate + S-Adenosyl-L-methionine => E-3-carboxy-2-pentenedioate 6-methyl ester + S-Adenosyl-L-homocysteine  (cytosol)
   Genes: tam [b1519]
   Evidence: PMID 11329290, 10224113

2. ATP maintenance requirement, EC 3.6.1.15, 3.6.1.3, 3.6.1.5
   ATP + H2O => ADP + H+ + Phosphate  (cytosol)

3. betaine-aldehyde dehydrogenase, EC 1.2.1.8
   Betaine aldehyde + H2O + NAD+ => Glycine betaine + 2 H+ + NADH  (cytosol)
   Genes: betB [b0312]
   Evidence: PMID 2194570

4. betaine-aldehyde dehydrogenase, EC 1.2.1.8
   Betaine aldehyde + H2O + NADP+ => Glycine betaine + 2 H+ + NADPH  (cytosol)
   Genes: betB [b0312]
   Evidence: PMID 2194570

5. catalase, EC 1.11.1.6
   2 Hydrogen peroxide => 2 H2O + O2  (cytosol)
   Genes: (katE [b1732]) or (katG [b3942])
   Evidence: PMID 11752253

6. Cyanide sulfurtransferase, EC 2.8.1.1
   Hydrogen cyanide + Thiosulfate => H+ + Sulfite + Thiocyanate  (cytosol)
   Genes: glpE [b3425]
   Evidence: PMID 10735872

7. HCO3 equilibration reaction, EC 4.2.1.1
   CO2 + H2O <=> H+ + Bicarbonate  (cytosol)
   Genes: (cynT [b0339]) or (can [b0126])
   Note: LOCUS:b0126#ABBREVIATION:can#ECNUMBERS:4.2.1.1#

8. Selenophosphate synthase, EC 2.7.9.3
   ATP + H2O + Selenide => AMP + Phosphate + Selenophosphate  (cytosol)
   Genes: selD [b1764]
   Evidence: PMID 8144648

9. superoxide dismutase, EC 1.15.1.1
   2 H+ + 2 Superoxide anion => Hydrogen peroxide + O2  (cytosol)
   Genes: (sodA [b3908]) or (sodC [b1646]) or (sodB [b1656])

Subsystem: Unassigned